One subsystem of Pseudomonas aeruginosa PAO1 (ModelSEED/ProjectNotebooks), a genome-scale metabolic model of Pseudomonas aeruginosa PAO1: 16 reactions and 22 genes.
The model file names no subsystems; reactions are grouped by the subsystem or pathway that their identifiers have in BiGG, VMH, KEGG or MetaCyc, so a group may be only a fragment of its pathway.

1. L-1-Pyrroline-5-carboxylate:NAD+ oxidoreductase, EC 1.5.1.12
   1-Pyrroline-5-carboxylate + NAD + 2 H2O ⇌ NADH + H+ + L-Glutamate  (cytosol)
   Genes: peg_783

2. L-Glutamine:D-fructose-6-phosphate aminotransferase (hexose, EC 2.6.1.16
   L-Glutamine + D-fructose-6-phosphate ⇌ D-Glucosamine phosphate + L-Glutamate  (cytosol)
   Genes: peg_5546

3. L-Glutamate:NAD+ oxidoreductase (deaminating), EC 1.4.1.2, 1.4.1.3, 1.4.1.4
   NAD + H2O + L-Glutamate ⇌ NH3 + 2-Oxoglutarate + NADH + H+  (cytosol)
   Genes: peg_3068

4. L-Glutamate:NADP+ oxidoreductase (deaminating), EC 1.4.1.3, 1.4.1.4
   NADP + H2O + L-Glutamate ⇌ NH3 + 2-Oxoglutarate + H+ + NADPH  (cytosol)
   Genes: peg_4588

5. L-Glutamate:NADP+ oxidoreductase (transaminating), EC 1.4.1.13
   NADP + 2 L-Glutamate ⇌ 2-Oxoglutarate + L-Glutamine + H+ + NADPH  (cytosol)
   Genes: peg_5033 and peg_5032

6. 4-Aminobutanoate:2-oxoglutarate aminotransferase, EC 2.6.1.19
   GABA + 2-Oxoglutarate ⇌ 4-Oxobutanoate + L-Glutamate  (cytosol)
   Genes: peg_267

7. L-Glutamate:ammonia ligase (ADP-forming), EC 6.3.1.2
   ATP + NH3 + L-Glutamate → ADP + L-Glutamine + H+ + Phosphate  (cytosol)
   Genes: peg_5116

8. L-Glutamine amidohydrolase, EC 3.5.1.2, 3.5.1.38, 6.3.5.4
   L-Glutamine + H2O → NH3 + L-Glutamate  (cytosol)
   Genes: peg_1639

9. L-Aspartate:2-oxoglutarate aminotransferase, EC 2.6.1.1
   L-Aspartate + 2-Oxoglutarate ⇌ Oxaloacetate + L-Glutamate  (cytosol)
   Genes: peg_871 or peg_1655 or peg_5280

10. L-aspartate:L-glutamine amido-ligase (AMP-forming), EC 6.3.5.4
   ATP + L-Aspartate + L-Glutamine + H2O → AMP + L-Glutamate + PPi + L-Asparagine  (cytosol)
   Genes: peg_51 or peg_2084 or peg_3459

11. L-Asparagine amidohydrolase, EC 3.5.1.1, 3.5.1.38
   H2O + L-Asparagine → L-Aspartate + NH3  (cytosol)
   Genes: peg_2253 or peg_1338

12. L-Citrulline:L-aspartate ligase (AMP-forming), EC 6.3.4.5
   ATP + L-Aspartate + Citrulline ⇌ L-Argininosuccinate + AMP + PPi  (cytosol)
   Genes: peg_3525

13. N-(L-Argininosuccinate) arginie-lyase, EC 4.3.2.1
   L-Argininosuccinate ⇌ Fumarate + L-Arginine  (cytosol)
   Genes: peg_5260

14. L-Aspartate ammonia-lyase, EC 3.5.1.38, 4.3.1.1
   L-Aspartate ⇌ Fumarate + NH3  (cytosol)
   Genes: peg_5426

15. L-Aspartic acid:oxygen oxidoreductase (deaminating), EC 1.4.3.16, 1.4.3.2
   L-Aspartate + H2O + O2 → NH3 + H2O2 + Oxaloacetate  (cytosol)
   Genes: peg_762

16. Succinate-semialdehyde:NADP+ oxidoreductase, EC 1.2.1.16, 1.2.1.79
   NADP + 4-Oxobutanoate + H2O ⇌ 2 H+ + Succinate + NADPH  (cytosol)
   Genes: peg_266

Subsystem: Alanine, aspartate and glutamate metabolism